Phenylalanine metabolism - Listeria monocytogenes R479a (serotype 1/2a)
KEGG pathway lmr00360
Organism: Listeria monocytogenes R479a (serotype 1/2a) (Prokaryotes > Bacteria > Bacilli > Listeria)
Derived from the reference map by orthology, which does not show that the pathway is active here.
Class: Metabolism > Amino acid metabolism

[Reactions]
Phenylpyruvate <=> L-Phenylalanine. L-Phenylalanine + 2-Oxoglutarate <=> Phenylpyruvate + L-Glutamate (R00694, EC 2.6.1.1, 2.6.1.9). Catalysed by aspartate aminotransferase: aspB (LMR479A_2006); histidinol-phosphate aminotransferase: hisC (LMR479A_2034).
D-Phenylalanine <=> Phenylpyruvate. D-Phenylalanine + 2-Oxoglutarate <=> Phenylpyruvate + D-Glutamate (R01582, EC 2.6.1.21). Catalysed by D-alanine transaminase: dat (LMR479A_1716).
2-Phenylacetamide => Phenylacetic acid. 2-Phenylacetamide + H2O <=> Phenylacetic acid + Ammonia (R02540, EC 3.5.1.4). Catalysed by amidase: LMR479A_0867, LMR479A_2739.
